One subsystem of KBase model GCF_000243115.2, a genome-scale metabolic model of Niabella soli DSM 19437: 9 reactions and 7 genes.
The model file names no subsystems; reactions are grouped by the subsystem or pathway that their identifiers have in BiGG, VMH, KEGG or MetaCyc, so a group may be only a fragment of its pathway.

reaction | equation | compartment | EC | gene rule | PMID
N6-(L-1,3-Dicarboxypropyl)-L-lysine:NADP+ oxidoreductase | H2O + NADP + Saccharopine <=> NADPH + L-Glutamate + H+ + 2-Aminoadipate 6-semialdehyde | cytosol | 1.5.1.10 | NIASO_RS06300 | -
N6-Acetyl-LL-2,6-diaminoheptanedioate amidohydrolase | H2O + N-acetyl-LL-2,6-diaminopimelate <=> Acetate + LL-2,6-Diaminopimelate | cytosol | 3.5.1.47 | NIASO_RS03095 and NIASO_RS03310 | -
LL-2,6-Diaminoheptanedioate 2-epimerase | LL-2,6-Diaminopimelate <=> meso-2,6-Diaminopimelate | cytosol | 5.1.1.7 | NIASO_RS06805 | -
UDP-N-acetylmuramoyl-L-alanyl-D-glutamate:(L)-meso-2,6-diaminoheptanedioate gamma-ligase (ADP-forming) | ATP + meso-2,6-Diaminopimelate + UDP-N-acetylmuramoyl-L-alanyl-D-glutamate => ADP + Phosphate + H+ + UDP-N-acetylmuramoyl-L-alanyl-D-gamma-glutamyl-meso-2-6-diaminopimelate | cytosol | 6.3.2.13 | NIASO_RS18155 | -
UDP-N-acetylmuramoyl-L-alanyl-D-glutamyl-meso-2,6-diaminoheptanedioate:D-alanyl-D-alanine ligase(ADP-forming) | ATP + Ala-Ala + UDP-N-acetylmuramoyl-L-alanyl-D-gamma-glutamyl-meso-2-6-diaminopimelate => ADP + Phosphate + H+ + UDP-N-acetylmuramoyl-L-alanyl-D-glutamyl-6-carboxy-L-lysyl-D-alanyl- D-alanine | cytosol | 6.3.2.10, 6.3.2.15 | - | -
meso-2,6-diaminoheptanedioate carboxy-lyase (L-lysine-forming) | H+ + meso-2,6-Diaminopimelate => CO2 + L-Lysine | cytosol | 4.1.1.20 | NIASO_RS09745 | -
rxn03012 | L-2-Amino-6-oxopimelate => H2O + H+ + tetrahydrodipicolinate | cytosol | 3.5.99.- | - | -
Succinyl-CoA:2,3,4,5-tetrahydropyridine-2,6-dicarboxylate N-succinyltransferase | CoA + N-Succinyl-L-2-amino-6-oxopimelate => H2O + Succinyl-CoA + tetrahydrodipicolinate | cytosol | 2.3.1.117 | NIASO_RS11635 | -
2,3,4,5-Tetrahydrodipicolinate:NADP+ oxidoreductase | NADPH + H+ + Dihydrodipicolinate => NADP + tetrahydrodipicolinate | cytosol | 1.3.1.26 | - | -

Genes: NIASO_RS06300, NIASO_RS06805, NIASO_RS03095, NIASO_RS03310, NIASO_RS18155, NIASO_RS09745, NIASO_RS11635

Subsystem: Lysine biosynthesis